Organism: Homo sapiens
Category: Metabolite Pathway / Metabolic

## Summary
A triglyceride (TG, triacylglycerol, TAG, or triacylglyceride) is an ester derived from glycerol and three fatty acids. Triglycerides are the main constituents of body fat in humans and other animals, as well as vegetable fat. They are also present in the blood to enable the bidirectional transference of adipose fat and blood glucose from the liver, and are a major component of human skin oils. (Wikipedia) De novo biosynthesis of triglycerides is also known as the phosphatidic acid pathway, and it is mainly associated with the liver and adipose tissue. All membrane-localized enzymes are coloured dark green in the image. First, dihydroxyacetone phosphate (or glycerone phosphate) from glycolysis is used by the cytosolic enzyme glycerol-3-phosphate dehydrogenase [NAD(+)] to synthesize sn-glycerol 3-phosphate. Second, the mitochondrial outer membrane enzyme glycerol-3-phosphate acyltransferase esterifies an acyl-group to the sn-1 position of sn-glycerol 3-phosphate to form 1-acyl-sn-glycerol 3-phosphate (lysophosphatidic acid or LPA). The next three steps are localized to the endoplasmic reticulum membrane. The enzyme 1-acyl-sn-glycerol-3-phosphate acyltransferase converts LPA into phosphatidic acid (1,2-diacyl-sn-glycerol 3-phosphate) by esterifying an acyl-group to the sn-2 position of the glycerol backbone. Next, magnesium-dependent phosphatidate phosphatase catalyzes the conversion of phosphatidic acid into diacylglycerol. Last, the enzyme diacylglycerol O-acyltransferase synthesizes triacylglycerol from diacylglycerol and a fatty acyl-CoA.

## Proteins
Glycerol-3-phosphate acyltransferase 1, mitochondrial (GPAM, Q9HCL2); Glycerol-3-phosphate dehydrogenase [NAD(+)], cytoplasmic (GPD1, P21695); 1-acyl-sn-glycerol-3-phosphate acyltransferase alpha (AGPAT1, Q99943); Diacylglycerol O-acyltransferase 1 (DGAT1, O75907); Phosphatidate phosphatase LPIN1 (LPIN1, Q14693)

## Metabolites
Coenzyme A; DG(22:1(13Z)/14:1(9Z)/0:0); Dihydroxyacetone phosphate; Erucoyl-CoA; Glycerol 3-phosphate; Hydrogen Ion; LPA(22:1(13Z)/0:0); Myristoleoyl-CoA; NAD; NADH; PA(22:1(13Z)/14:1(9Z)); Phosphate; Stearidonoyl-CoA; TG(22:1(13Z)/14:1(9Z)/18:4(6Z,9Z,12Z,15Z)); Water

## Steps
1. NADH + Dihydroxyacetone phosphate + Hydrogen Ion => NAD + Glycerol 3-phosphate; catalysed by Glycerol-3-phosphate dehydrogenase [NAD(+)], cytoplasmic (GPD1)
2. Glycerol 3-phosphate + Erucoyl-CoA => Coenzyme A + LPA(22:1(13Z)/0:0); catalysed by Glycerol-3-phosphate acyltransferase 1, mitochondrial (GPAM)
3. LPA(22:1(13Z)/0:0) + Myristoleoyl-CoA => Coenzyme A + PA(22:1(13Z)/14:1(9Z)); catalysed by 1-acyl-sn-glycerol-3-phosphate acyltransferase alpha (AGPAT1)
4. PA(22:1(13Z)/14:1(9Z)) + Water => Phosphate + DG(22:1(13Z)/14:1(9Z)/0:0); catalysed by Phosphatidate phosphatase LPIN1 (LPIN1)
5. DG(22:1(13Z)/14:1(9Z)/0:0) + Stearidonoyl-CoA => Coenzyme A + TG(22:1(13Z)/14:1(9Z)/18:4(6Z,9Z,12Z,15Z)); catalysed by Diacylglycerol O-acyltransferase 1 (DGAT1)

## Linked pathways
Glycolysis via Dihydroxyacetone phosphate

## References
PMID 18238778, PMID 21873652, PMID 16214399, PMID 8944226, PMID 24549054, PMID 7772607, PMID 14702039, PMID 17974005

Pathway: De Novo Triacylglycerol Biosynthesis TG(22:1(13Z)/14:1(9Z)/18:4(6Z,9Z,12Z,15Z)) (SMP0023506, PW024381)